Starch and sucrose metabolism in Bifidobacterium animalis (metagenomic species pangenome msp_0916)
Subsystem of Gut microbiome atlas model msp_0916, a genome-scale metabolic model of Bifidobacterium animalis (metagenomic species pangenome msp_0916). It holds 18 reactions.
The model file names no subsystems; reactions are grouped by the subsystem or pathway that their identifiers have in BiGG, VMH, KEGG or MetaCyc, so a group may be only a fragment of its pathway.

1. beta-D-Glucoside glucohydrolase, EC 3.2.1.21
   H2O + CELB → 2 beta-D-Glucose  (cytosol)

2. 1,4-beta-D-Glucan glucohydrolase, EC 3.2.1.74, 3.2.1.21
   H2O + CELB → 2 D-Glucose  (cytosol)

3. Cellobiose:orthophosphate alpha-D-glucosyltransferase, EC 2.4.1.20
   Phosphate + H+ + CELB ⇌ D-Glucose + Glucose-1-phosphate  (cytosol)

4. alpha,alpha-Trehalose:orthophosphate beta-D-glucosyltransferase, EC 2.4.1.64
   Phosphate + H+ + TRHL ⇌ D-Glucose + beta-D-Glucose 1-phosphate  (cytosol)

5. Amylomaltase (maltotriose), EC 2.4.1.25
   Maltose + Amylotriose ⇌ D-Glucose + Maltotetraose  (cytosol)

6. Amylomaltase (maltotetraose), EC 2.4.1.25
   Maltose + Maltotetraose ⇌ D-Glucose + Maltopentaose  (cytosol)

7. Amylomaltase (maltopentaose), EC 2.4.1.25
   Maltose + Maltopentaose ⇌ D-Glucose + Maltohexaose  (cytosol)

8. beta-D-Glucose 1-phosphate 1,6-phosphomutase, EC 5.4.2.6
   beta-D-Glucose 1-phosphate ⇌ beta-D-Glucose 6-phosphate  (cytosol)

9. Sucrose:orthophosphate alpha-D-glucosyltransferase, EC 2.4.1.7
   Phosphate + H+ + Sucrose ⇌ D-Fructose + Glucose-1-phosphate  (cytosol)

10. ATP:alpha-D-glucose-1-phosphate adenyltransferase, EC 2.7.7.27
   ATP + Glucose-1-phosphate ⇌ PPi + ADPglucose  (cytosol)

11. 1,4-alpha-D-Glucan:orthophosphate alpha-D-glucosyltransferase, EC 2.4.1.1
   Phosphate + H+ + Starch ⇌ Glucose-1-phosphate + Amylose  (cytosol)

12. UDPglucuronate 4-epimerase, EC 5.1.3.6
   UDPglucuronate ⇌ UDPgalacturonate  (cytosol)

13. Sucrose 6-phosphate fructohydrolase, EC 3.2.1.26
   H2O + 6-Phosphosucrose → D-glucose-6-phosphate + D-Fructose  (cytosol)

14. D-Glucoside glucohydrolase, EC 3.2.1.21
   H2O + D-Glucoside → D-Glucose + ROH  (cytosol)

15. 1,4-alpha-D-Glucan maltohydrolase, EC 3.2.1.2
   Starch → 4 D-Glucose + Maltose  (cytosol)

16. alpha-D-Glucoside glucohydrolase, EC 3.2.1.20
   H2O + Maltose → 2 D-Glucose  (cytosol)

17. Maltose alpha-D-glucosylmutase, EC 5.4.99.16
   Maltose ⇌ TRHL  (cytosol)

18. Protein-N(pai)-phosphohistidine:sugar N(pai)-phosphotransferase, EC 2.7.1.69
   H+ + Maltose + Protein N-pros-phosphohistidine → maltose-6-phosphate + Protein histidine  (cytosol)